blankName (saracardoso/Metabolic_Models): Aminoacyl-tRNA biosynthesis
Organism: Homo sapiens
20 reactions and 20 genes.

1. MAR05130, EC 6.1.1.1
   ATP + tRNA(tyr) + tyrosine => AMP + L-tyrosyl-tRNA(tyr) + PPi  (cytosol)
   Genes: YARS1
   KEGG R02918; MetaNetX MNXR105001

2. MAR05131, EC 6.1.1.7
   alanine + ATP + tRNA(ala) => AMP + L-alanyl-tRNA(ala) + PPi  (cytosol)
   Genes: AARS1
   KEGG R03038; MetaNetX MNXR107903

3. MAR05132, EC 6.1.1.19
   arginine + ATP + tRNA(arg) => AMP + L-arginyl-tRNA(arg) + PPi  (cytosol)
   Genes: RARS1
   KEGG R03646; MetaNetX MNXR95950

4. MAR05133, EC 6.1.1.22
   asparagine + ATP + tRNA(asn) => AMP + L-asparaginyl-tRNA(asn) + PPi  (cytosol)
   Genes: NARS1
   KEGG R03648; MetaNetX MNXR96064

5. MAR05134, EC 6.1.1.12
   aspartate + ATP + tRNA(asp) => AMP + L-aspartyl-tRNA(asp) + PPi  (cytosol)
   Genes: DARS1
   KEGG R05577; MetaNetX MNXR96101

6. MAR05135, EC 6.1.1.16
   ATP + cysteine + tRNA(cys) => AMP + L-cysteinyl-tRNA(cys) + PPi  (cytosol)
   Genes: CARS1
   KEGG R03650; MetaNetX MNXR97018

7. MAR05136, EC 6.1.1.18
   ATP + glutamine + tRNA(gln) => AMP + L-glutaminyl-tRNA(gln) + PPi  (cytosol)
   Genes: QARS1
   KEGG R03652; MetaNetX MNXR100257

8. MAR05137, EC 6.1.1.17
   ATP + glutamate + tRNA(glu) => AMP + L-glutamyl-tRNA(glu) + PPi  (cytosol)
   Genes: EPRS1
   KEGG R05578; MetaNetX MNXR100295

9. MAR05138, EC 6.1.1.14
   ATP + glycine + tRNA(gly) => AMP + glycyl-tRNA(gly) + PPi  (cytosol)
   Genes: GARS1
   Rhea 16014, 16013; KEGG R03654; MetaNetX MNXR100365

10. MAR05139, EC 6.1.1.21
   ATP + histidine + tRNA(his) => AMP + L-histidyl-tRNA(his) + PPi  (cytosol)
   Genes: HARS1
   KEGG R03655; MetaNetX MNXR100643

11. MAR05140, EC 6.1.1.5
   ATP + isoleucine + tRNA(ile) => AMP + L-isoleucyl-tRNA(ile) + PPi  (cytosol)
   Genes: IARS1
   KEGG R03656; MetaNetX MNXR100820

12. MAR05141, EC 6.1.1.4
   ATP + leucine + tRNA(leu) => AMP + L-leucyl-tRNA(leu) + PPi  (cytosol)
   Genes: LARS1
   KEGG R03657; MetaNetX MNXR101053

13. MAR05142, EC 6.1.1.6
   ATP + lysine + tRNA(lys) => AMP + L-lysyl-tRNA(lys) + PPi  (cytosol)
   Genes: KARS1
   KEGG R03658; MetaNetX MNXR101264

14. MAR05143, EC 6.1.1.10
   ATP + methionine + tRNA(met) => AMP + L-methionyl-tRNA(met) + PPi  (cytosol)
   Genes: MARS1
   KEGG R03659; MetaNetX MNXR101488

15. MAR05145, EC 6.1.1.20
   ATP + phenylalanine + tRNA(phe) => AMP + L-phenylalanyl-tRNA(phe) + PPi  (cytosol)
   Genes: FARSB and FARSA
   KEGG R03660; MetaNetX MNXR102634

16. MAR05146, EC 6.1.1.15
   ATP + proline + tRNA(pro) => AMP + L-prolyl-tRNA(pro) + PPi  (cytosol)
   Genes: EPRS1
   KEGG R03661; MetaNetX MNXR103208

17. MAR05147, EC 6.1.1.11
   ATP + serine + tRNA(ser) => AMP + L-seryl-tRNA(ser) + PPi  (cytosol)
   Genes: SARS1
   KEGG R03662; MetaNetX MNXR104350

18. MAR05148, EC 6.1.1.3
   ATP + threonine + tRNA(thr) => AMP + L-threonyl-tRNA(thr) + PPi  (cytosol)
   Genes: TARS1
   KEGG R03663; MetaNetX MNXR104848

19. MAR05149, EC 6.1.1.2
   ATP + tRNA(trp) + tryptophan => AMP + L-tryptophanyl-tRNA(trp) + PPi  (cytosol)
   Genes: WARS1
   KEGG R03664; MetaNetX MNXR104948

20. MAR05150, EC 6.1.1.9
   ATP + tRNA(val) + valine => AMP + L-valyl-tRNA(val) + PPi  (cytosol)
   Genes: VARS1
   KEGG R03665; MetaNetX MNXR105186

Genes: YARS1, AARS1, RARS1, NARS1, DARS1, CARS1, QARS1, EPRS1, GARS1, HARS1, IARS1, LARS1, KARS1, MARS1, FARSB, FARSA, SARS1, TARS1, WARS1, VARS1